Degradation of flavonoids - Streptomyces sp. CMC78
KEGG pathway stcm00946
Organism: Streptomyces sp. CMC78 (Prokaryotes > Bacteria > Actinomycetota > Streptomyces)
Derived from the reference map by orthology, which does not show that the pathway is active here.
Only part of this genome's gene assignments is listed here.
Class: Metabolism > Biosynthesis of other secondary metabolites

Flavonoids are polyphenolic compounds with the C6-C3-C6 skeleton structure. Natural flavonoids, including their O-glycoside and C-glycoside forms, are synthesized as plant secondary metabolites and thus ubiquitously found in foods of plant origin. Because of the potential health benefits of dietary flavonoids, there has been much interest in characterizing the involvement of gut microbiome and identifying key metabolites and their interactions. For example, equol metabolized from soy products is known to have estrogenic activity.

Reactions
- Daidzin => Daidzein. Daidzin + H2O <=> Daidzein + beta-D-Glucose (R13051, EC 3.2.1.21). Catalysed by beta-glucosidase: SCMC78_12020.
- Genistin => Genistein. Genistin + H2O <=> Genistein + beta-D-Glucose (R13052, EC 3.2.1.21). Catalysed by beta-glucosidase: SCMC78_12020.
- Isoquercitrin => Quercetin. Isoquercitrin + H2O <=> Quercetin + beta-D-Glucose (R13065, EC 3.2.1.21). Catalysed by beta-glucosidase: SCMC78_12020.
- Naringenin 7-O-beta-D-glucoside => Naringenin. Naringenin 7-O-beta-D-glucoside + H2O <=> Naringenin + beta-D-Glucose (R13081, EC 3.2.1.21). Catalysed by beta-glucosidase: SCMC78_12020.
